Lactobacillus plantarum strain ATCC 8014 (Tjmoutinho/Lactobacillus): genome-scale metabolic model of Lactiplantibacillus plantarum
File 1590.586.xml in the GitHub repository Tjmoutinho/Lactobacillus.

The model has 1115 reactions, 1161 metabolites and 663 genes. Metabolites by compartment: cytosol 1060, extracellular 101.
The model file names no subsystems; reactions are grouped by the subsystem or pathway that their identifiers have in BiGG, VMH, KEGG or MetaCyc, so a group may be only a fragment of its pathway.

Subsystems (reactions, genes):
- Reactions with no subsystem: 284, 246
- Transport: 109, 117
- Exchange and demand reactions: 102, 0
- Purine metabolism: 46, 39
- Pyrimidine metabolism: 42, 39
- Glycolysis / Gluconeogenesis: 21, 40
- Glycine, serine and threonine metabolism: 21, 29
- Arginine and proline metabolism: 20, 16
- Cysteine and methionine metabolism: 18, 17
- Fatty acid biosynthesis: 18, 5
- Porphyrin and chlorophyll metabolism: 17, 4
- Amino sugar and nucleotide sugar metabolism: 16, 19
- Galactose metabolism: 15, 20
- Alanine, aspartate and glutamate metabolism: 14, 20
- Histidine metabolism: 14, 14
- Pentose phosphate pathway: 14, 20
- Pentose and glucuronate interconversions: 13, 17
- Phenylalanine, tyrosine and tryptophan biosynthesis: 13, 13
- Starch and sucrose metabolism: 11, 17
- Pantothenate and CoA biosynthesis: 11, 8
- One carbon pool by folate: 11, 7
- Folate biosynthesis: 10, 8
- Glycerophospholipid metabolism: 10, 10
- Terpenoid backbone biosynthesis: 9, 13
- Fructose and mannose metabolism: 9, 11
- Propanoate metabolism: 8, 13
- Riboflavin metabolism: 8, 6
- Thiamine metabolism: 8, 7
- Pyruvate metabolism: 8, 19
- Nicotinate and nicotinamide metabolism: 8, 9
- Peptidoglycan biosynthesis: 7, 5
- Streptomycin biosynthesis: 7, 8
- Lysine biosynthesis: 7, 4
- Vitamin B6 metabolism: 7, 4
- Glyoxylate and dicarboxylate metabolism: 7, 6
- Naphthalene degradation: 7, 6
- Ubiquinone and other terpenoid-quinone biosynthesis: 7, 8
- Primary bile acid biosynthesis: 6, 5
- Anthocyanin biosynthesis: 6, 1
- Glutathione metabolism: 5, 5
- Sphingolipid metabolism: 5, 4
- Atrazine degradation: 4, 3
- Geraniol degradation: 4, 2
- Steroid biosynthesis: 4, 1
- Retinol metabolism: 4, 6
- Carbon fixation in photosynthetic organisms: 4, 5
- Methane metabolism: 3, 5
- Phenylalanine metabolism: 3, 4
- beta-Alanine metabolism: 3, 3
- Phosphonate and phosphinate metabolism: 3, 3
- Taurine and hypotaurine metabolism: 3, 6
- Lysine degradation: 3, 2
- Aminobenzoate degradation: 3, 2
- Valine, leucine and isoleucine degradation: 3, 1
- superpathway of chorismate metabolism: 3, 2
- Drug metabolism - cytochrome P450: 3, 5
- Tryptophan metabolism: 3, 2
- Glycerolipid metabolism: 3, 8
- D-Glutamine and D-glutamate metabolism: 3, 3
- Limonene and pinene degradation: 2, 1
- Ascorbate and aldarate metabolism: 2, 2
- Inositol phosphate metabolism: 2, 1
- Arachidonic acid metabolism: 2, 1
- Ether lipid metabolism: 2, 1
- Polycyclic aromatic hydrocarbon degradation: 2, 1
- Chloroalkane and chloroalkene degradation: 2, 5
- Fatty Acid Degradation: 2, 5
- D-Alanine metabolism: 2, 3
- Carotenoid biosynthesis: 2, 2
- Glycosphingolipid biosynthesis - ganglio series: 2, 2
- Benzoate degradation: 2, 2
- Zeatin biosynthesis: 2, 1
- Drug metabolism - other enzymes: 2, 2
- Tyrosine metabolism: 2, 11
- Biosynthesis of siderophore group nonribosomal peptides: 1, 1
- S-adenosyl-L-methionine cycle I: 1, 1
- superpathway of purines degradation in plants: 1, 1
- homospermidine biosynthesis: 1, 1
- (aminomethyl)phosphonate degradation: 1, 1
- Tropane, piperidine and pyridine alkaloid biosynthesis: 1, 1
- 2-deoxy-D-glucose 6-phosphate degradation: 1, 1
- pyruvate fermentation to opines: 1, 1
- L-proline biosynthesis II (from arginine): 1, 4
- poly(ribitol phosphate) wall teichoic acid biosynthesis I (B. subtilis): 1, 1
- fructan biosynthesis: 1, 2
- glycerol degradation I: 1, 5
- citrate lyase activation: 1, 1
- Clavulanic acid biosynthesis: 1, 2
- Synthesis and degradation of ketone bodies: 1, 1
- Lipoic acid metabolism: 1, 2
- succinoglycan biosynthesis: 1, 2
- Flavone and flavonol biosynthesis: 1, 2
- Butanoate metabolism: 1, 1
- rubber biosynthesis: 1, 1
- Nitrogen metabolism: 1, 1
- sophoraflavanone G biosynthesis: 1, 1
- galactitol degradation: 1, 1
- glycerol degradation V: 1, 4
- heterolactic fermentation: 1, 2
- ATP biosynthesis: 1, 4
- Lipopolysaccharide biosynthesis: 1, 1
- superpathway of methylglyoxal degradation: 1, 2
- aerobic respiration I (cytochrome c): 1, 1
- dibenzothiophene desulfurization: 1, 4
- lactose degradation II: 1, 1
- Cyanoamino acid metabolism: 1, 1
- ophiobolin F biosynthesis: 1, 3
- Metabolism of xenobiotics by cytochrome P450: 1, 5
- L-methionine salvage from L-homocysteine: 1, 1
- vicianin bioactivation: 1, 2
- L-lysine biosynthesis V: 1, 1
- Sesquiterpenoid and triterpenoid biosynthesis: 1, 1
- Styrene degradation: 1, 1
- C5-Branched dibasic acid metabolism: 1, 1
- sedoheptulose bisphosphate bypass: 1, 3
- pentose phosphate pathway (oxidative branch) I: 1, 1
- superpathway of pentose and pentitol degradation: 1, 1
- L-isoleucine degradation I: 1, 0
- superpathway of ergosterol biosynthesis I: 1, 0
- L-leucine degradation I: 1, 0
- enterobacterial common antigen biosynthesis: 1, 0

Biomass reaction GramPositiveBiomass auto biomass: 41.2914 ATP + 0.00793966 NAD + 0.00793966 NADP + 0.00793966 CoA + 0.00793966 FAD + 0.00793966 Pyridoxal phosphate + 0.00793966 S-Adenosyl-L-methionine + 0.261005 L-Glutamate + 0.00793966 Heme + 0.00793966 Mn2+ + 0.409331 Glycine + 0.00793966 Zn2+ + 0.267561 L-Alanine + 0.0424026 GTP + 0.323695 L-Lysine + 0.148326 L-Aspartate + 0.00793966 GSH + 0.00793966 Sulfate + 0.193398 L-Arginine + 0.0261242 CTP + 0.261005 L-Glutamine + 0.216753 L-Serine + 0.00793966 TPP + 0.00793966 Cu2+ + 0.113498 L-Methionine + 0.0282247 UTP + 0.00793966 Ca2+ + 0.0544956 L-Tryptophan + 0.176189 L-Phenylalanine + 41.257 H+ + 0.11104 L-Tyrosine + 0.056954 L-Cysteine + 0.00793966 Tetrahydrofolate + 0.00793966 Cl- + 0.34746 L-Leucine + 0.014921 dATP + 0.00793966 Putrescine + 0.0819482 L-Histidine + 0.161028 L-Proline + 0.148326 L-Asparagine + 0.00793966 Co2+ + 0.307716 L-Valine + 0.186842 L-Threonine + 0.00793966 Calomide + 0.00793966 10-Formyltetrahydrofolate + 0.00793966 K+ + 0.00793966 Riboflavin + 0.011954 dGTP + 0.00793966 Mg + 0.00793966 Spermidine + 0.270429 L-Isoleucine + 0.00793966 5-Methyltetrahydrofolate + 0.011954 dCTP + 0.014921 TTP + 0.00793966 Siroheme + 0.00180606 Bactoprenyl diphosphate + 0.00793966 Fe2+ + 0.00793966 fe3 + 0.00180606 tcam + 0.00793966 ACP + 0.00793966 2-Demethylmenaquinone 8 + 0.00793966 Menaquinone 8 + 0.00858713 phosphatidylethanolamine dioctadecanoyl + 0.00858713 Phosphatidylglycerol dioctadecanoyl + 0.00793966 Ubiquinone-8 + 0.00180606 Peptidoglycan polymer (n subunits) + 0.00180606 glycerol teichoic acid (n=45), linked, unsubstituted + 0.00180606 glycerol teichoic acid (n=45), linked, D-ala substituted + 0.00180606 glycerol teichoic acid (n=45), linked, glucose substituted + 0.00858713 Diisoheptadecanoylphosphatidylethanolamine + 0.00858713 Dianteisoheptadecanoylphosphatidylethanolamine + 0.00858713 Diisoheptadecanoylphosphatidylglycerol + 0.00858713 Dianteisoheptadecanoylphosphatidylglycerol + 0.00180606 Stearoyllipoteichoic acid (n=24), linked, unsubstituted + 0.00180606 Isoheptadecanoyllipoteichoic acid (n=24), linked, unsubstituted + 0.00180606 Anteisoheptadecanoyllipoteichoic acid (n=24), linked, unsubstituted + 0.00180606 Stearoyllipoteichoic acid (n=24), linked, glucose substituted + 0.00180606 Isoheptadecanoyllipoteichoic acid (n=24), linked, glucose substituted + 0.00180606 Anteisoheptadecanoyllipoteichoic acid (n=24), linked, glucose substituted + 0.00180606 Stearoyllipoteichoic acid (n=24), linked, N-acetyl-D-glucosamine + 0.00180606 Isoheptadecanoyllipoteichoic acid (n=24), linked, N-acetyl-D-glucosamine + 0.00180606 Anteisoheptadecanoyllipoteichoic acid (n=24), linked, N-acetyl-D-glucosamine + 0.00180606 Stearoyllipoteichoic acid (n=24), linked, D-alanine substituted + 0.00180606 Isoheptadecanoyllipoteichoic acid (n=24), linked, D-alanine substituted + 0.00180606 Anteisoheptadecanoyllipoteichoic acid (n=24), linked, D-alanine substituted + 0.00858713 Stearoylcardiolipin (B. subtilis) + 0.00858713 Isoheptadecanoylcardiolipin (B. subtilis) + 0.00858713 Anteisoheptadecanoylcardiolipin (B. subtilis) + Protein biosynthesis + DNA replication + RNA transcription => 45.354 H2O + 41.257 ADP + 41.2491 Phosphate + 0.184896 PPi + 0.00793966 Dimethylbenzimidazole + 0.00793966 Cobinamide + Biomass + 0.00793966 apo-ACP + 0.00722423 Peptidoglycan polymer (n-1 subunits)